AGORA2 Bacteroides vulgatus ERR1022411: Peptide metabolism
Organism: Bacteroides vulgatus ERR1022411
18 reactions and 6 genes.

1. Hydrolysis of L-alanyl-L-aspartate (ALAASP1c), EC 3.4.11.23
   L-alanyl-L-aspartate + H2O <-> L-alanine + L-aspartate  (cytosol)
   Genes: (ERR1022411.contigs.RAST.CDS.1988 or ERR1022411.contigs.RAST.CDS.3929) or ERR1022411.contigs.RAST.CDS.2736 or (ERR1022411.contigs.RAST.CDS.1599 or ERR1022411.contigs.RAST.CDS.4443) or ERR1022411.contigs.RAST.CDS.2924 or ERR1022411.contigs.RAST.CDS.2924

2. Hydrolysis of L-alanyl-L-glutamine (ALAGLN1c), EC 3.4.11.23
   L-alanyl-L-glutamine + H2O <-> L-alanine + L-glutamine  (cytosol)
   Genes: (ERR1022411.contigs.RAST.CDS.1988 or ERR1022411.contigs.RAST.CDS.3929) or ERR1022411.contigs.RAST.CDS.2736 or (ERR1022411.contigs.RAST.CDS.1599 or ERR1022411.contigs.RAST.CDS.4443) or ERR1022411.contigs.RAST.CDS.2924 or ERR1022411.contigs.RAST.CDS.2924

3. Hydrolysis of L-alanyl-L-glutamate (ALAGLU1c), EC 3.4.11.23
   L-alanyl-L-glutamate + H2O <-> L-alanine + L-glutamate  (cytosol)
   Genes: (ERR1022411.contigs.RAST.CDS.1988 or ERR1022411.contigs.RAST.CDS.3929) or ERR1022411.contigs.RAST.CDS.2736 or (ERR1022411.contigs.RAST.CDS.4443 or ERR1022411.contigs.RAST.CDS.1599) or ERR1022411.contigs.RAST.CDS.2924 or ERR1022411.contigs.RAST.CDS.2924

4. Hydrolysis of L-alanylglycine (ALAGLY1c), EC 3.4.11.23
   L-alanylglycine + H2O <-> L-alanine + Glycine  (cytosol)
   Genes: (ERR1022411.contigs.RAST.CDS.1988 or ERR1022411.contigs.RAST.CDS.3929) or ERR1022411.contigs.RAST.CDS.2736 or (ERR1022411.contigs.RAST.CDS.1599 or ERR1022411.contigs.RAST.CDS.4443) or ERR1022411.contigs.RAST.CDS.2924 or ERR1022411.contigs.RAST.CDS.2924

5. Hydrolysis of L-alanyl-L-histidine (ALAHIS1c), EC 3.4.11.23
   L-alanyl-L-histidine + H2O <-> L-alanine + L-histidine  (cytosol)
   Genes: (ERR1022411.contigs.RAST.CDS.3929 or ERR1022411.contigs.RAST.CDS.1988) or ERR1022411.contigs.RAST.CDS.2736 or (ERR1022411.contigs.RAST.CDS.1599 or ERR1022411.contigs.RAST.CDS.4443) or ERR1022411.contigs.RAST.CDS.2924 or ERR1022411.contigs.RAST.CDS.2924

6. Hydrolysis of L-alanyl-L-leucine (ALALEU1c), EC 3.4.11.23
   L-alanyl-L-leucine + H2O <-> L-alanine + L-leucine  (cytosol)
   Genes: (ERR1022411.contigs.RAST.CDS.1988 or ERR1022411.contigs.RAST.CDS.3929) or ERR1022411.contigs.RAST.CDS.2736 or (ERR1022411.contigs.RAST.CDS.1599 or ERR1022411.contigs.RAST.CDS.4443) or ERR1022411.contigs.RAST.CDS.2924 or ERR1022411.contigs.RAST.CDS.2924

7. Hydrolysis of L-alanyl-L-threonine (ALATHR1c), EC 3.4.11.23
   L-alanyl-L-threonine + H2O <-> L-alanine + L-threonine  (cytosol)
   Genes: (ERR1022411.contigs.RAST.CDS.3929 or ERR1022411.contigs.RAST.CDS.1988) or ERR1022411.contigs.RAST.CDS.2736 or (ERR1022411.contigs.RAST.CDS.4443 or ERR1022411.contigs.RAST.CDS.1599) or ERR1022411.contigs.RAST.CDS.2924 or ERR1022411.contigs.RAST.CDS.2924

8. Hydrolysis of L-methionyl-L-alanine (METALA1c), EC 3.4.11.23
   H2O + L-methionyl-L-alanine <-> L-alanine + L-methionine  (cytosol)
   Genes: (ERR1022411.contigs.RAST.CDS.1988 or ERR1022411.contigs.RAST.CDS.3929) or ERR1022411.contigs.RAST.CDS.2736 or (ERR1022411.contigs.RAST.CDS.4443 or ERR1022411.contigs.RAST.CDS.1599) or ERR1022411.contigs.RAST.CDS.2924 or ERR1022411.contigs.RAST.CDS.2924

9. Hydrolysis of Glycyl-L-methionine (GLYMET1c), EC 3.4.11.23
   Glycyl-L-methionine + H2O <-> Glycine + L-methionine  (cytosol)
   Genes: (ERR1022411.contigs.RAST.CDS.1988 or ERR1022411.contigs.RAST.CDS.3929) or ERR1022411.contigs.RAST.CDS.2736 or (ERR1022411.contigs.RAST.CDS.4443 or ERR1022411.contigs.RAST.CDS.1599) or ERR1022411.contigs.RAST.CDS.2924 or ERR1022411.contigs.RAST.CDS.2924

10. Hydrolysis of Glycyl-L-asparagine (GLYASN1c), EC 3.4.11.23
   Glycyl-L-asparagine + H2O <-> L-asparagine + Glycine  (cytosol)
   Genes: (ERR1022411.contigs.RAST.CDS.1988 or ERR1022411.contigs.RAST.CDS.3929) or ERR1022411.contigs.RAST.CDS.2736 or (ERR1022411.contigs.RAST.CDS.1599 or ERR1022411.contigs.RAST.CDS.4443) or ERR1022411.contigs.RAST.CDS.2924 or ERR1022411.contigs.RAST.CDS.2924

11. Hydrolysis of Glycyl-L-aspartate (GLYASP1c), EC 3.4.11.23
   Glycyl-L-aspartate + H2O <-> L-aspartate + Glycine  (cytosol)
   Genes: (ERR1022411.contigs.RAST.CDS.1988 or ERR1022411.contigs.RAST.CDS.3929) or ERR1022411.contigs.RAST.CDS.2736 or (ERR1022411.contigs.RAST.CDS.4443 or ERR1022411.contigs.RAST.CDS.1599) or ERR1022411.contigs.RAST.CDS.2924 or ERR1022411.contigs.RAST.CDS.2924

12. Hydrolysis of Glycyl-L-glutamine (GLYGLN1c), EC 3.4.11.23
   Glycyl-L-glutamine + H2O <-> L-glutamine + Glycine  (cytosol)
   Genes: (ERR1022411.contigs.RAST.CDS.1988 or ERR1022411.contigs.RAST.CDS.3929) or ERR1022411.contigs.RAST.CDS.2736 or (ERR1022411.contigs.RAST.CDS.1599 or ERR1022411.contigs.RAST.CDS.4443) or ERR1022411.contigs.RAST.CDS.2924 or ERR1022411.contigs.RAST.CDS.2924

13. Hydrolysis of Glycyl-L-glutamate (GLYGLU1c), EC 3.4.11.23
   Glycyl-L-glutamate + H2O <-> L-glutamate + Glycine  (cytosol)
   Genes: (ERR1022411.contigs.RAST.CDS.3929 or ERR1022411.contigs.RAST.CDS.1988) or ERR1022411.contigs.RAST.CDS.2736 or (ERR1022411.contigs.RAST.CDS.1599 or ERR1022411.contigs.RAST.CDS.4443) or ERR1022411.contigs.RAST.CDS.2924 or ERR1022411.contigs.RAST.CDS.2924

14. Hydrolysis of Glycylleucine (GLYLEUHYDROc), EC 3.4.11.2
   Glycylleucine + H2O <-> Glycine + L-leucine  (cytosol)
   Genes: (ERR1022411.contigs.RAST.CDS.1988 or ERR1022411.contigs.RAST.CDS.3929) or ERR1022411.contigs.RAST.CDS.2736 or (ERR1022411.contigs.RAST.CDS.1599 or ERR1022411.contigs.RAST.CDS.4443) or ERR1022411.contigs.RAST.CDS.2924 or ERR1022411.contigs.RAST.CDS.2924

15. Hydrolysis of Glycylphenylalanine (GLYPHEHYc), EC 3.4.11.2
   Glycylphenylalanine + H2O <-> Glycine + L-phenylalanine  (cytosol)
   Genes: (ERR1022411.contigs.RAST.CDS.1988 or ERR1022411.contigs.RAST.CDS.3929) or ERR1022411.contigs.RAST.CDS.2736 or (ERR1022411.contigs.RAST.CDS.4443 or ERR1022411.contigs.RAST.CDS.1599) or ERR1022411.contigs.RAST.CDS.2924 or ERR1022411.contigs.RAST.CDS.2924

16. Hydrolysis of Prolylglycine (GLYPROPRO1c), EC 3.4.13.18
   Glycylproline + H2O <-> Glycine + L-proline  (cytosol)
   Genes: (ERR1022411.contigs.RAST.CDS.3929 or ERR1022411.contigs.RAST.CDS.1988) or ERR1022411.contigs.RAST.CDS.2736 or (ERR1022411.contigs.RAST.CDS.1599 or ERR1022411.contigs.RAST.CDS.4443) or ERR1022411.contigs.RAST.CDS.2924 or ERR1022411.contigs.RAST.CDS.2924

17. Hydrolysis of Glycyl-L-tyrosine (GLYTYR1c), EC 3.4.11.23
   Glycyl-L-tyrosine + H2O <-> Glycine + L-tyrosine  (cytosol)
   Genes: (ERR1022411.contigs.RAST.CDS.1988 or ERR1022411.contigs.RAST.CDS.3929) or ERR1022411.contigs.RAST.CDS.2736 or (ERR1022411.contigs.RAST.CDS.4443 or ERR1022411.contigs.RAST.CDS.1599) or ERR1022411.contigs.RAST.CDS.2924 or ERR1022411.contigs.RAST.CDS.2924

18. Gly-Cys aminopeptidase (AMPTASEGC)
   Gly-Cys + H2O -> L-cysteine + Glycine  (cytosol)
   Genes: (ERR1022411.contigs.RAST.CDS.1988 or ERR1022411.contigs.RAST.CDS.3929) or ERR1022411.contigs.RAST.CDS.2736 or (ERR1022411.contigs.RAST.CDS.1599 or ERR1022411.contigs.RAST.CDS.4443) or ERR1022411.contigs.RAST.CDS.2924 or ERR1022411.contigs.RAST.CDS.2924